Cardiolipin Biosynthesis CL(a-13:0/a-13:0/i-21:0/24:0) (SMP0350403)

Organism: Homo sapiens
Category: Metabolite Pathway / Metabolic

Description
Cardiolipin (CL) is an important component of the inner mitochondrial membrane where it constitutes about 20% of the total lipid composition. It is essential for the optimal function of numerous enzymes that are involved in mitochondrial energy metabolism (Wikipedia). Cardiolipin biosynthesis occurs mainly in the mitochondria, but there also exists an alternative synthesis route for CDP-diacylglycerol that takes place in the endoplasmic reticulum. This second route may supplement this pathway. All membrane-localized enzymes are coloured dark green in the image. First, dihydroxyacetone phosphate (or glycerone phosphate) from glycolysis is used by the cytosolic enzyme glycerol-3-phosphate dehydrogenase [NAD(+)] to synthesize sn-glycerol 3-phosphate. Second, the mitochondrial outer membrane enzyme glycerol-3-phosphate acyltransferase esterifies an acyl-group to the sn-1 position of sn-glycerol 3-phosphate to form 1-acyl-sn-glycerol 3-phosphate (lysophosphatidic acid or LPA). Third, the enzyme 1-acyl-sn-glycerol-3-phosphate acyltransferase converts LPA into phosphatidic acid (PA or 1,2-diacyl-sn-glycerol 3-phosphate) by esterifying an acyl-group to the sn-2 position of the glycerol backbone. PA is then transferred to the inner mitochondrial membrane to continue cardiolipin synthesis. Fourth, magnesium-dependent phosphatidate cytidylyltransferase catalyzes the conversion of PA into CDP-diacylglycerol. Fifth, CDP-diacylglycerol--glycerol-3-phosphate 3-phosphatidyltransferase synthesizes phosphatidylglycerophosphate (PGP). Sixth, phosphatidylglycerophosphatase and protein-tyrosine phosphatase dephosphorylates PGP to form phosphatidylglycerol (PG). Last, cardiolipin synthase catalyzes the synthesis of cardiolipin by transferring a phosphatidyl group from a second CDP-diacylglycerol to PG. It requires a divalent metal cation cofactor.

Reactions among these elements
1. Dihydroxyacetone phosphate + NADH => Glycerol 3-phosphate + NAD; enzyme: Glycerol-3-phosphate dehydrogenase [NAD(+)], cytoplasmic (GPD1)
2. Anteisotridecanoyl-CoA + Glycerol 3-phosphate => Coenzyme A + LysoPA(a-13:0/0:0); enzyme: Glycerol-3-phosphate acyltransferase (GPAM)
3. LysoPA(a-13:0/0:0) + Anteisotridecanoyl-CoA => PA(a-13:0/a-13:0) + Coenzyme A; enzyme: 1-Acyl-sn-glycerol-3-phosphate acyltransferase epsilon (AGPAT5)
4. Cytidine triphosphate + PA(a-13:0/a-13:0) => Pyrophosphate + CDP-DG(a-13:0/a-13:0); enzyme: Phosphatidate cytidylyltransferase 2 (CDS2)
5. CDP-DG(a-13:0/a-13:0) + Glycerol 3-phosphate => PGP(a-13:0/a-13:0) + Cytidine monophosphate; enzyme: CDP-diacylglycerol--glycerol-3-phosphate 3-phosphatidyltransferase, mitochondrial (PGS1)

Proteins
Glycerol-3-phosphate dehydrogenase [NAD(+)], cytoplasmic (GPD1, P21695); 1-Acyl-sn-glycerol-3-phosphate acyltransferase epsilon (AGPAT5, Q9NUQ2); Phosphatidate cytidylyltransferase 2 (CDS2, O95674); CDP-diacylglycerol--glycerol-3-phosphate 3-phosphatidyltransferase, mitochondrial (PGS1, Q32NB8); Phosphatidylglycerophosphatase and protein-tyrosine phosphatase 1 (PTPMT1, Q8WUK0); Cardiolipin synthase (CRLS1, Q9UJA2); Glycerol-3-phosphate acyltransferase

Genes in the diagram
GPAM

Metabolites
Anteisotridecanoyl-CoA; CDP-DG(a-13:0/a-13:0); Coenzyme A; Cytidine monophosphate; Cytidine triphosphate; Dihydroxyacetone phosphate; Glycerol 3-phosphate; Hydrogen Ion; LysoPA(a-13:0/0:0); NAD; NADH; PA(a-13:0/a-13:0); PG(16:0/16:0); PGP(a-13:0/a-13:0); Phosphate; Pyrophosphate; Water

References
PMID 16678169, PMID 21173190, PMID 22409430, PMID 18238778, PMID 16460752, PMID 24549054, PMID 7772607, PMID 14702039, PMID 17974005